filtered-Reactions.tbl (DriesClose/Validation-PaRMMoSaHN): glycogen degradation I
Organism: an organism or community that the file does not name
8 reactions and 3 genes.

1. D-Ribose 1,5-phosphomutase, EC 5.4.2.7, 2.7.5.6
   Ribose 1-phosphate <-> ribose-5-phosphate  (cytosol)
   Genes: BCPNCO_10615 or BCPNCO_11940

2. alpha-D-Hexose 1-phosphate 1,6-phosphomutase, EC 5.4.2.2, 2.7.5.1
   alpha-D-Hexose 1-phosphate <-> alpha-D-Hexose 6-phosphate  (cytosol)
   Genes: BCPNCO_11940

3. 1,4-alpha-D-Glucan:orthophosphate alpha-D-glucosyltransferase, EC 2.4.1.1
   Phosphate + Starch -> Glucose-1-phosphate + Amylose  (cytosol)
   Genes: BCPNCO_08605

4. alpha-D-Glucose 1-phosphate 1,6-phosphomutase, EC 5.4.2.2, 2.7.5.1
   Glucose-1-phosphate <-> D-glucose-6-phosphate  (cytosol)
   Genes: BCPNCO_11940

5. glycogen phosphorylase, EC 2.4.1.1
   Phosphate + branching glycogen <-> Glucose-1-phosphate + glycogen(n-1)branch  (cytosol)
   Genes: BCPNCO_08605

6. alpha-D-glucose 1,6-phosphomutase, EC 5.4.2.2, 2.7.5.1
   Glucose-1-phosphate <-> beta-D-Glucose 6-phosphate  (cytosol)
   Genes: BCPNCO_11940

7. D-Ribose 1,5-phosphomutase, EC 5.4.2.7, 2.7.5.6
   Ribose 1-phosphate <-> alpha-D-Ribose 5-phosphate  (cytosol)
   Genes: BCPNCO_10615 or BCPNCO_11940

8. R06185, EC 2.4.1.1
   Phosphate + Dextrin -> Glucose-1-phosphate + Amylose  (cytosol)
   Genes: BCPNCO_08605